AGORA2 Streptococcus mutans TCI 294: Phenylalanine metabolism
Organism: Streptococcus mutans TCI 294
12 reactions and 21 genes.

- D-Erythrose 4-phosphate + H2O + Phosphoenolpyruvate => 2-Dehydro-3-deoxy-D-arabino-heptonate 7-phosphate + phosphate in the cytosol. 3-deoxy-D-arabino-heptulosonate 7-phosphate synthetase (EC 4.1.2.15), encoded by (KCE_RS0108205 or KCE_RS0108215) and unknown genes.
- 2-Dehydro-3-deoxy-D-arabino-heptonate 7-phosphate => 3-Dehydroquinate + phosphate in the cytosol. 3-dehydroquinate synthase (EC 4.2.3.4), encoded by aroB or KCE_RS0103485.
- 3-Dehydroquinate => 3-Dehydroshikimate + H2O in the cytosol. 3-dehydroquinate dehydratase, irreversible (EC 4.2.1.10), encoded by KCE_RS0103475.
- 3-Dehydroshikimate + H+ + NADPH <=> NADP+ + Shikimate in the cytosol. shikimate dehydrogenase (EC 1.1.1.25), encoded by KCE_RS0103480 or WP_002271131.1.
- ATP + Shikimate => ADP + H+ + Shikimate 5-phosphate in the cytosol. shikimate kinase (EC 2.7.1.71), encoded by KCE_RS0103510 or I6L88_RS05300.
- Phosphoenolpyruvate + Shikimate 5-phosphate <=> 5-O-(1-Carboxyvinyl)-3-phosphoshikimate + phosphate in the cytosol. 3-phosphoshikimate 1-carboxyvinyltransferase (EC 2.5.1.19), encoded by KCE_RS0103505.
- 5-O-(1-Carboxyvinyl)-3-phosphoshikimate => chorismate + phosphate in the cytosol. chorismate synthase (EC 4.2.3.5), encoded by KCE_RS0103490 or WP_002264796.1.
- chorismate => Prephenate in the cytosol. chorismate mutase (EC 5.4.99.5), encoded by WP_002262050.1 or I6L88_RS03090.
- L-Arogenate + Oxaloacetate <=> L-aspartate + Prephenate in the cytosol. L-arogenate:2-oxoglutarate aminotransferase (EC 2.6.1.57), encoded by KCE_RS0100140.
- H+ + Prephenate => CO2 + H2O + keto-phenylpyruvate in the cytosol. prephenate dehydratase (EC 4.2.1.51), encoded by KCE_RS0103515 or pheA.
- 2-Oxoglutarate + L-phenylalanine <=> L-glutamate + keto-phenylpyruvate in the cytosol. Phenylalanine Transaminase (EC 2.6.1.1, 2.6.1.42, 2.6.1.5, 2.6.1.57, 2.6.1.58, 2.6.1.9), encoded by KCE_RS0100140 or ((WP_002263171.1 or KCE_RS0105730) and unknown gene).
- H+ + L-phenylalanine => CO2 + 2-phenylethanamine in the cytosol. L-Phenylalanine Carboxy-Lyase (EC 4.1.1.28, 4.1.1.53), encoded by WP_002274006.1 or KCE_RS0103205.

Genes: WP_002262050.1, I6L88_RS03090, KCE_RS0103490, WP_002264796.1, KCE_RS0108205, KCE_RS0108215, aroB, KCE_RS0103485, KCE_RS0103475, KCE_RS0100140, WP_002263171.1, KCE_RS0105730, WP_002274006.1, KCE_RS0103205, KCE_RS0103515, pheA, KCE_RS0103505, KCE_RS0103480, WP_002271131.1, KCE_RS0103510, I6L88_RS05300